ethanol degradation I in an organism or community that the file does not name
Subsystem of GCA_000024265.1 (dienerlab/2026_strain_course), a genome-scale metabolic model of an organism or community that the file does not name. It holds 20 reactions and 2 genes.

1. Ethanol:NAD+ oxidoreductase, EC 1.1.1.1
   NAD + Ethanol ⇌ H+ + NADH + Acetaldehyde  (cytosol)
   Genes: CP001726_1_2472

2. acetaldehyde:NAD+ oxidoreductase (CoA-acetylating), EC 1.2.1.10
   NAD + CoA + Acetaldehyde ⇌ H+ + NADH + Acetyl-CoA  (cytosol)

3. Glycerol:NAD+ oxidoreductase, EC 1.1.1.21
   NAD + Glycerol ⇌ H+ + NADH + D-Glyceraldehyde  (cytosol)
   Genes: CP001726_1_1695 or CP001726_1_2472

4. butanal:NAD+ oxidoreductase (CoA-acylating), EC 1.2.1.10
   NAD + CoA + Butanal ⇌ H+ + NADH + Butyryl-CoA  (cytosol)

5. Retinol:NAD+ oxidoreductase, EC 1.1.1.1
   NAD + Retinol ⇌ H+ + NADH + Retinal  (cytosol)
   Genes: CP001726_1_2472

6. (R)-Mevalonate:NAD+ oxidoreductase, EC 1.1.1.1
   NADH + Mevaldate → NAD + Mevalonic acid  (cytosol)
   Genes: CP001726_1_2472

7. Propane-1,3-diol:NAD+ 1-oxidoreductase, EC 1.1.1.202
   H+ + NADH + Propanal ⇌ NAD + Optal  (cytosol)
   Genes: CP001726_1_2472

8. Phenylethylalcohol:NAD+ oxidoreductase, EC 1.1.1.1
   NAD + 2-phenylethanol ⇌ H+ + NADH + alpha-Tolualdehyde  (cytosol)
   Genes: CP001726_1_2472

9. 4-Hydroxyphenylethanol:NAD+ oxidoreductase, EC 1.1.1.1
   NAD + Tyrosol ⇌ H+ + NADH + 4-Hydroxyphenylacetaldehyde  (cytosol)
   Genes: CP001726_1_2472

10. rxn03282, EC 1.1.1.1
   NAD + 5beta-Cholestane-3alpha,7alpha,26-triol ⇌ H+ + NADH + 3alpha,7alpha-Dihydroxy-5beta-cholestan-26-al  (cytosol)
   Genes: CP001726_1_2472

11. 3,4-Dihydroxyphenylethyleneglycol:NAD+ oxidoreductase, EC 1.1.1.1
   NAD + 3,4-Dihydroxyphenylethyleneglycol ⇌ H+ + NADH + 3,4-Dihydroxymandelaldehyde  (cytosol)
   Genes: CP001726_1_2472

12. 3-Methylbutanol:NAD(P) oxidoreductase, EC 1.1.1.1
   NAD + Isoamyl alcohol ⇌ H+ + NADH + 3-Methylbutanal  (cytosol)
   Genes: CP001726_1_2472

13. 1-hydroxymethylnaphthalene:NAD+ oxidoreductase, EC 1.1.1.1
   NAD + 1-Naphthalenemethanol ⇌ H+ + NADH + 1-Naphthaldehyde  (cytosol)
   Genes: CP001726_1_2472

14. (2-naphthyl)methanol:NAD+ oxidoreductase, EC 1.1.1.1
   NAD + (2-Naphthyl)methanol ⇌ H+ + NADH + 2-Naphthaldehyde  (cytosol)
   Genes: CP001726_1_2472

15. Trichloroethanol:NAD+ oxidoreductase, EC 1.1.1.1
   H+ + NADH + Chloral hydrate → H2O + NAD + Trichloroethanol  (cytosol)
   Genes: CP001726_1_2472

16. alcophosphamide:NAD+ oxidoreductase, EC 1.1.1.1
   H+ + NADH + Aldophosphamide ⇌ NAD + Alcophosphamide  (cytosol)
   Genes: CP001726_1_2472

17. 2-phenyl-1,3-propanediol monocarbamate:NAD+ oxidoreductase, EC 1.1.1.1
   NAD + 2-Phenyl-1,3-propanediol monocarbamate ⇌ H+ + NADH + 3-Carbamoyl-2-phenylpropionaldehyde  (cytosol)
   Genes: CP001726_1_2472

18. 4-hydroxy-5-phenyltetrahydro-1,3-oxazin-2-one:NAD+ oxidoreductase, EC 1.1.1.1
   NAD + 4-Hydroxy-5-phenyltetrahydro-1,3-oxazin-2-one ⇌ H+ + NADH + 5-Phenyl-1,3-oxazinane-2,4-dione  (cytosol)
   Genes: CP001726_1_2472

19. trans-3-Chloro-2-propene-1-ol:NAD+ oxidoreductase, EC 1.1.1.1
   NAD + trans-3-Chloro-2-propene-1-ol ⇌ H+ + NADH + 3-Chloroallyl aldehyde  (cytosol)
   Genes: CP001726_1_2472

20. cis-3-Chloro-2-propene-1-ol:NAD+ oxidoreductase, EC 1.1.1.1
   NAD + cis-3-Chloro-2-propene-1-ol ⇌ H+ + NADH + cis-3-Chloroallyl aldehyde  (cytosol)
   Genes: CP001726_1_2472